# Metabolic pathways - Marinimicrobium sp. C6131 (part 2 of 7)
KEGG pathway mke01100
Organism: Marinimicrobium sp. C6131 (Prokaryotes > Bacteria > other Gammaproteobacteria > Marinimicrobium)
Derived from the reference map by orthology, which does not show that the pathway is active here.

Histidine biosynthesis, PRPP => histidine (module M00026, complete in this genome):
(1) 5-Phospho-alpha-D-ribose 1-diphosphate <=> 1-(5-Phospho-D-ribosyl)-ATP. 1-(5-Phospho-D-ribosyl)-ATP + Diphosphate <=> ATP + 5-Phospho-alpha-D-ribose 1-diphosphate (R01071, EC 2.4.2.17). Catalysed by ATP phosphoribosyltransferase: hisG (OOT55_01890); ATP phosphoribosyltransferase regulatory subunit: OOT55_10190.
(2) 1-(5-Phospho-D-ribosyl)-ATP <=> Phosphoribosyl-AMP. 1-(5-Phospho-D-ribosyl)-ATP + H2O <=> Phosphoribosyl-AMP + Diphosphate (R04035, EC 3.6.1.31). Catalysed by phosphoribosyl-ATP pyrophosphohydrolase: OOT55_11250.
(3) Phosphoribosyl-AMP <=> 5-(5-Phospho-D-ribosylaminoformimino)-1-(5-phosphoribosyl)-imidazole-4-carboxamide. Phosphoribosyl-AMP + H2O <=> 5-(5-Phospho-D-ribosylaminoformimino)-1-(5-phosphoribosyl)-imidazole-4-carboxamide (R04037, EC 3.5.4.19). Catalysed by phosphoribosyl-AMP cyclohydrolase: hisI (OOT55_11245).
(4) 5-(5-Phospho-D-ribosylaminoformimino)-1-(5-phosphoribosyl)-imidazole-4-carboxamide <=> N-(5'-Phospho-D-1'-ribulosylformimino)-5-amino-1-(5''-phospho-D-ribosyl)-4-imidazolecarboxamide (R04640, EC 5.3.1.16). Catalysed by phosphoribosylformimino-5-aminoimidazole carboxamide ribotide isomerase: hisA (OOT55_11760).
(5) N-(5'-Phospho-D-1'-ribulosylformimino)-5-amino-1-(5''-phospho-D-ribosyl)-4-imidazolecarboxamide <=> D-erythro-1-(Imidazol-4-yl)glycerol 3-phosphate. N-(5'-Phospho-D-1'-ribulosylformimino)-5-amino-1-(5''-phospho-D-ribosyl)-4-imidazolecarboxamide + L-Glutamine <=> D-erythro-1-(Imidazol-4-yl)glycerol 3-phosphate + 1-(5'-Phosphoribosyl)-5-amino-4-imidazolecarboxamide + L-Glutamate (R04558, EC 4.3.2.10). Catalysed by imidazole glycerol-phosphate synthase subunit HisF: hisF (OOT55_11755); imidazole glycerol-phosphate synthase subunit HisH: hisH (OOT55_11765).
(6) D-erythro-1-(Imidazol-4-yl)glycerol 3-phosphate <=> 3-(Imidazol-4-yl)-2-oxopropyl phosphate. D-erythro-1-(Imidazol-4-yl)glycerol 3-phosphate <=> 3-(Imidazol-4-yl)-2-oxopropyl phosphate + H2O (R03457, EC 4.2.1.19). Catalysed by imidazoleglycerol-phosphate dehydratase: hisB (OOT55_11770).
(7) 3-(Imidazol-4-yl)-2-oxopropyl phosphate <=> L-Histidinol phosphate. L-Histidinol phosphate + 2-Oxoglutarate <=> 3-(Imidazol-4-yl)-2-oxopropyl phosphate + L-Glutamate (R03243, EC 2.6.1.9). Catalysed by histidinol-phosphate aminotransferase: hisC (OOT55_09360).
(8) L-Histidinol phosphate <=> L-Histidinol. L-Histidinol phosphate + H2O <=> L-Histidinol + Orthophosphate (R03013, EC 3.1.3.15). Catalysed by histidinol-phosphatase: OOT55_11580.
(9) L-Histidinol <=> L-Histidinal. L-Histidinol + NAD+ <=> L-Histidinal + NADH + H+ (R03012, EC 1.1.1.23). Catalysed by histidinol dehydrogenase: hisD (OOT55_01895).
(10) L-Histidinal <=> L-Histidine. L-Histidinal + H2O + NAD+ <=> L-Histidine + NADH + H+ (R01163, EC 1.1.1.23). Catalysed by histidinol dehydrogenase: hisD.

Lysine biosynthesis, succinyl-DAP pathway, aspartate => lysine (module M00016, complete in this genome):
(1) L-Aspartate <=> 4-Phospho-L-aspartate. ATP + L-Aspartate <=> ADP + 4-Phospho-L-aspartate (R00480, EC 2.7.2.4). Catalysed by aspartate kinase: OOT55_03000, OOT55_04795.
(2) 4-Phospho-L-aspartate <=> L-Aspartate 4-semialdehyde. L-Aspartate 4-semialdehyde + Orthophosphate + NADP+ <=> 4-Phospho-L-aspartate + NADPH + H+ (R02291, EC 1.2.1.11). Catalysed by aspartate-semialdehyde dehydrogenase: asd (OOT55_06155).
(3) L-Aspartate 4-semialdehyde <=> (2S,4S)-4-Hydroxy-2,3,4,5-tetrahydrodipicolinate. L-Aspartate 4-semialdehyde + Pyruvate <=> (2S,4S)-4-Hydroxy-2,3,4,5-tetrahydrodipicolinate + H2O (R10147, EC 4.3.3.7). Catalysed by 4-hydroxy-tetrahydrodipicolinate synthase: dapA (OOT55_01660), OOT55_09260.
(4) (2S,4S)-4-Hydroxy-2,3,4,5-tetrahydrodipicolinate <=> 2,3,4,5-Tetrahydrodipicolinate. 2,3,4,5-Tetrahydrodipicolinate + NAD+ + H2O <=> (2S,4S)-4-Hydroxy-2,3,4,5-tetrahydrodipicolinate + NADH + H+ (R04198, EC 1.17.1.8). Catalysed by 4-hydroxy-tetrahydrodipicolinate reductase: dapB (OOT55_00160). Alternatively: 2,3,4,5-Tetrahydrodipicolinate + NADP+ + H2O <=> (2S,4S)-4-Hydroxy-2,3,4,5-tetrahydrodipicolinate + NADPH + H+ (R04199, EC 1.17.1.8). Catalysed by 4-hydroxy-tetrahydrodipicolinate reductase: dapB.
(5) 2,3,4,5-Tetrahydrodipicolinate <=> N-Succinyl-2-L-amino-6-oxoheptanedioate. Succinyl-CoA + 2,3,4,5-Tetrahydrodipicolinate + H2O <=> CoA + N-Succinyl-2-L-amino-6-oxoheptanedioate (R04365, EC 2.3.1.117). Catalysed by 2,3,4,5-tetrahydropyridine-2,6-dicarboxylate N-succinyltransferase: dapD (OOT55_07805).
(6) N-Succinyl-2-L-amino-6-oxoheptanedioate <=> N-Succinyl-LL-2,6-diaminoheptanedioate. N-Succinyl-LL-2,6-diaminoheptanedioate + 2-Oxoglutarate <=> N-Succinyl-2-L-amino-6-oxoheptanedioate + L-Glutamate (R04475, EC 2.6.1.17). Catalysed by acetylornithine/N-succinyldiaminopimelate aminotransferase: OOT55_01770; N-succinyldiaminopimelate aminotransferase: dapC (OOT55_07340).
(7) N-Succinyl-LL-2,6-diaminoheptanedioate <=> LL-2,6-Diaminoheptanedioate. N-Succinyl-LL-2,6-diaminoheptanedioate + H2O <=> Succinate + LL-2,6-Diaminoheptanedioate (R02734, EC 3.5.1.18). Catalysed by succinyl-diaminopimelate desuccinylase: dapE (OOT55_07810).
(8) LL-2,6-Diaminoheptanedioate <=> meso-2,6-Diaminoheptanedioate (R02735, EC 5.1.1.7). Catalysed by diaminopimelate epimerase: dapF (OOT55_13585).
(9) meso-2,6-Diaminoheptanedioate <=> L-Lysine. meso-2,6-Diaminoheptanedioate <=> L-Lysine + CO2 (R00451, EC 4.1.1.20). Catalysed by diaminopimelate decarboxylase: lysA (OOT55_13590).

Deoxyribonucleotide biosynthesis, ADP/GDP/CDP/UDP => dATP/dGTP/dCTP/dUTP (module M00053, complete in this genome):
(1) ADP <=> dADP. dADP + Thioredoxin disulfide + H2O <=> Thioredoxin + ADP (R02017, EC 1.17.4.1). Catalysed by ribonucleoside-diphosphate reductase alpha chain: OOT55_08145, OOT55_10710; ribonucleoside-diphosphate reductase beta chain: OOT55_08150.
(2) dADP <=> dATP. ATP + dADP <=> ADP + dATP (R01137, EC 2.7.4.6). Catalysed by nucleoside-diphosphate kinase: ndk (OOT55_03455).
(3) New starting compound: GDP <=> dGDP. dGDP + Thioredoxin disulfide + H2O <=> GDP + Thioredoxin (R02019, EC 1.17.4.1). Catalysed by ribonucleoside-diphosphate reductase alpha chain: OOT55_08145, OOT55_10710; ribonucleoside-diphosphate reductase beta chain: OOT55_08150.
(4) dGDP <=> dGTP. ATP + dGDP <=> ADP + dGTP (R01857, EC 2.7.4.6). Catalysed by nucleoside-diphosphate kinase: ndk.
(5) New starting compound: CDP <=> dCDP. dCDP + Thioredoxin disulfide + H2O <=> Thioredoxin + CDP (R02024, EC 1.17.4.1). Catalysed by ribonucleoside-diphosphate reductase alpha chain: OOT55_08145, OOT55_10710; ribonucleoside-diphosphate reductase beta chain: OOT55_08150.
(6) dCDP <=> dCTP. ATP + dCDP <=> ADP + dCTP (R02326, EC 2.7.4.6). Catalysed by nucleoside-diphosphate kinase: ndk.
(7) New starting compound: UDP <=> dUDP. dUDP + Thioredoxin disulfide + H2O <=> Thioredoxin + UDP (R02018, EC 1.17.4.1). Catalysed by ribonucleoside-diphosphate reductase alpha chain: OOT55_08145, OOT55_10710; ribonucleoside-diphosphate reductase beta chain: OOT55_08150.
(8) dUDP <=> dUTP. ATP + dUDP <=> ADP + dUTP (R02331, EC 2.7.4.6). Catalysed by nucleoside-diphosphate kinase: ndk.

Shikimate pathway, phosphoenolpyruvate + erythrose-4P => chorismate (module M00022, complete in this genome):
(1) Phosphoenolpyruvate + D-Erythrose 4-phosphate <=> 2-Dehydro-3-deoxy-D-arabino-heptonate 7-phosphate. Phosphoenolpyruvate + D-Erythrose 4-phosphate + H2O <=> 2-Dehydro-3-deoxy-D-arabino-heptonate 7-phosphate + Orthophosphate (R01826, EC 2.5.1.54). Catalysed by 3-deoxy-7-phosphoheptulonate synthase: OOT55_04300.
(2) 2-Dehydro-3-deoxy-D-arabino-heptonate 7-phosphate <=> 3-Dehydroquinate. 2-Dehydro-3-deoxy-D-arabino-heptonate 7-phosphate <=> 3-Dehydroquinate + Orthophosphate (R03083, EC 4.2.3.4). Catalysed by 3-dehydroquinate synthase: OOT55_07510, aroB (OOT55_11400).
(3) 3-Dehydroquinate <=> 3-Dehydroshikimate. 3-Dehydroquinate <=> 3-Dehydroshikimate + H2O (R03084, EC 4.2.1.10). Catalysed by 3-dehydroquinate dehydratase II: aroQ (OOT55_02065).
(4) 3-Dehydroshikimate <=> Shikimate. Shikimate + NADP+ <=> 3-Dehydroshikimate + NADPH + H+ (R02413, EC 1.1.1.25). Catalysed by shikimate dehydrogenase: aroE (OOT55_14145).
(5) Shikimate <=> Shikimate 3-phosphate. ATP + Shikimate <=> ADP + Shikimate 3-phosphate (R02412, EC 2.7.1.71). Catalysed by shikimate kinase: OOT55_02865, aroK (OOT55_11405).
(6) Shikimate 3-phosphate <=> 5-O-(1-Carboxyvinyl)-3-phosphoshikimate. Phosphoenolpyruvate + Shikimate 3-phosphate <=> Orthophosphate + 5-O-(1-Carboxyvinyl)-3-phosphoshikimate (R03460, EC 2.5.1.19). Catalysed by cyclohexadieny/prephenate dehydrogenase / 3-phosphoshikimate 1-carboxyvinyltransferase: OOT55_04175.
(7) 5-O-(1-Carboxyvinyl)-3-phosphoshikimate <=> Chorismate. 5-O-(1-Carboxyvinyl)-3-phosphoshikimate <=> Chorismate + Orthophosphate (R01714, EC 4.2.3.5). Catalysed by chorismate synthase: aroC (OOT55_06190).

UDP-MurNAc biosynthesis, Fru-6P => UDP-MurNAc (module M00995, complete in this genome):
(1) D-Fructose 6-phosphate <=> D-Glucosamine 6-phosphate. L-Glutamine + D-Fructose 6-phosphate <=> L-Glutamate + D-Glucosamine 6-phosphate (R00768, EC 2.6.1.16). Catalysed by glutamine---fructose-6-phosphate transaminase (isomerizing): OOT55_00505, glmS (OOT55_13835).
(2) D-Glucosamine 6-phosphate <=> alpha-D-Glucosamine 1-phosphate. alpha-D-Glucosamine 1-phosphate <=> D-Glucosamine 6-phosphate (R02060, EC 5.4.2.10). Catalysed by phosphoglucosamine mutase: glmM (OOT55_00265).
(3) alpha-D-Glucosamine 1-phosphate <=> N-Acetyl-alpha-D-glucosamine 1-phosphate. Acetyl-CoA + alpha-D-Glucosamine 1-phosphate <=> CoA + N-Acetyl-alpha-D-glucosamine 1-phosphate (R05332, EC 2.3.1.157). Catalysed by bifunctional UDP-N-acetylglucosamine pyrophosphorylase / glucosamine-1-phosphate N-acetyltransferase: glmU (OOT55_13880).
(4) N-Acetyl-alpha-D-glucosamine 1-phosphate <=> UDP-N-acetyl-alpha-D-glucosamine. UTP + N-Acetyl-alpha-D-glucosamine 1-phosphate <=> Diphosphate + UDP-N-acetyl-alpha-D-glucosamine (R00416, EC 2.7.7.23). Catalysed by bifunctional UDP-N-acetylglucosamine pyrophosphorylase / glucosamine-1-phosphate N-acetyltransferase: glmU.
(5) UDP-N-acetyl-alpha-D-glucosamine <=> UDP-N-acetyl-3-(1-carboxyvinyl)-D-glucosamine. Phosphoenolpyruvate + UDP-N-acetyl-alpha-D-glucosamine <=> UDP-N-acetyl-3-(1-carboxyvinyl)-D-glucosamine + Orthophosphate (R00660, EC 2.5.1.7). Catalysed by UDP-N-acetylglucosamine 1-carboxyvinyltransferase: murA (OOT55_01885).
(6) UDP-N-acetyl-3-(1-carboxyvinyl)-D-glucosamine <=> UDP-N-acetylmuramate. UDP-N-acetylmuramate + NAD+ <=> UDP-N-acetyl-3-(1-carboxyvinyl)-D-glucosamine + NADH + H+ (R03191, EC 1.3.1.98). Catalysed by UDP-N-acetylmuramate dehydrogenase: murB (OOT55_05750). Alternatively: UDP-N-acetylmuramate + NADP+ <=> UDP-N-acetyl-3-(1-carboxyvinyl)-D-glucosamine + NADPH + H+ (R03192, EC 1.3.1.98). Catalysed by UDP-N-acetylmuramate dehydrogenase: murB.

Tryptophan biosynthesis, chorismate => tryptophan (module M00023, complete in this genome):
(1) Chorismate <=> Anthranilate. Chorismate + Ammonia <=> Anthranilate + Pyruvate + H2O (R00985, EC 4.1.3.27). Catalysed by anthranilate synthase component I: trpE (OOT55_09340); anthranilate synthase component II: OOT55_09335. Alternatively: Chorismate + L-Glutamine <=> Anthranilate + Pyruvate + L-Glutamate (R00986, EC 4.1.3.27). Catalysed by anthranilate synthase component I: trpE; anthranilate synthase component II: OOT55_09335.
(2) Anthranilate <=> N-(5-Phospho-D-ribosyl)anthranilate. N-(5-Phospho-D-ribosyl)anthranilate + Diphosphate <=> Anthranilate + 5-Phospho-alpha-D-ribose 1-diphosphate (R01073, EC 2.4.2.18). Catalysed by anthranilate phosphoribosyltransferase: trpD (OOT55_09330).
(3) N-(5-Phospho-D-ribosyl)anthranilate <=> 1-(2-Carboxyphenylamino)-1-deoxy-D-ribulose 5-phosphate (R03509, EC 5.3.1.24). Catalysed by phosphoribosylanthranilate isomerase: OOT55_06140.
(4) 1-(2-Carboxyphenylamino)-1-deoxy-D-ribulose 5-phosphate <=> Indoleglycerol phosphate. 1-(2-Carboxyphenylamino)-1-deoxy-D-ribulose 5-phosphate <=> Indoleglycerol phosphate + CO2 + H2O (R03508, EC 4.1.1.48). Catalysed by indole-3-glycerol phosphate synthase: trpC (OOT55_09325).
(5) Indoleglycerol phosphate <=> L-Tryptophan. L-Serine + Indoleglycerol phosphate <=> L-Tryptophan + D-Glyceraldehyde 3-phosphate + H2O (R02722, EC 4.2.1.20). Catalysed by tryptophan synthase alpha chain: trpA (OOT55_06130); tryptophan synthase beta chain: trpB (OOT55_06135).

Ornithine biosynthesis, glutamate => ornithine (module M00028, complete in this genome):
(1) L-Glutamate <=> N-Acetyl-L-glutamate. Acetyl-CoA + L-Glutamate <=> CoA + N-Acetyl-L-glutamate (R00259, EC 2.3.1.1). Catalysed by glutamate N-acetyltransferase / amino-acid N-acetyltransferase: argJ (OOT55_08480); amino-acid N-acetyltransferase: argA (OOT55_11515).
(2) N-Acetyl-L-glutamate <=> N-Acetyl-L-glutamate 5-phosphate. ATP + N-Acetyl-L-glutamate <=> ADP + N-Acetyl-L-glutamate 5-phosphate (R02649, EC 2.7.2.8). Catalysed by acetylglutamate kinase: argB (OOT55_12950).
(3) N-Acetyl-L-glutamate 5-phosphate <=> N-Acetyl-L-glutamate 5-semialdehyde. N-Acetyl-L-glutamate 5-semialdehyde + Orthophosphate + NADP+ <=> N-Acetyl-L-glutamate 5-phosphate + NADPH + H+ (R03443, EC 1.2.1.38). Catalysed by N-acetyl-gamma-glutamyl-phosphate reductase: argC (OOT55_00600).
(4) N-Acetyl-L-glutamate 5-semialdehyde <=> N-Acetylornithine. N-Acetylornithine + 2-Oxoglutarate <=> N-Acetyl-L-glutamate 5-semialdehyde + L-Glutamate (R02283, EC 2.6.1.11). Catalysed by acetylornithine/N-succinyldiaminopimelate aminotransferase: OOT55_01770.
(5) N-Acetylornithine <=> L-Ornithine. N-Acetylornithine + H2O <=> Acetate + L-Ornithine (R00669, EC 3.5.1.16). Catalysed by acetylornithine deacetylase: argE (OOT55_11510). Alternatively: N-Acetylornithine + L-Glutamate <=> L-Ornithine + N-Acetyl-L-glutamate (R02282, EC 2.3.1.35). Catalysed by glutamate N-acetyltransferase / amino-acid N-acetyltransferase: argJ.

Glycolysis, core module involving three-carbon compounds (module M00002, complete in this genome):
(1) Glycerone phosphate <=> D-Glyceraldehyde 3-phosphate. D-Glyceraldehyde 3-phosphate <=> Glycerone phosphate (R01015, EC 5.3.1.1). Catalysed by triosephosphate isomerase (TIM): tpiA (OOT55_00270), tpiA (OOT55_02520).
(2) D-Glyceraldehyde 3-phosphate <=> 3-Phospho-D-glyceroyl phosphate. D-Glyceraldehyde 3-phosphate + Orthophosphate + NAD+ <=> 3-Phospho-D-glyceroyl phosphate + NADH + H+ (R01061, EC 1.2.1.12). Catalysed by glyceraldehyde 3-phosphate dehydrogenase (phosphorylating): gap (OOT55_02975).
(3) 3-Phospho-D-glyceroyl phosphate <=> 3-Phospho-D-glycerate. ATP + 3-Phospho-D-glycerate <=> ADP + 3-Phospho-D-glyceroyl phosphate (R01512, EC 2.7.2.3). Catalysed by phosphoglycerate kinase: OOT55_12125.
(4) 3-Phospho-D-glycerate <=> 2-Phospho-D-glycerate. 2-Phospho-D-glycerate <=> 3-Phospho-D-glycerate (R01518, EC 5.4.2.12). Catalysed by 2,3-bisphosphoglycerate-independent phosphoglycerate mutase: gpmI (OOT55_11730).
(5) 2-Phospho-D-glycerate <=> Phosphoenolpyruvate. 2-Phospho-D-glycerate <=> Phosphoenolpyruvate + H2O (R00658, EC 4.2.1.11). Catalysed by enolase 1/2/3: eno (OOT55_06815).
(6) Phosphoenolpyruvate <=> Pyruvate. ATP + Pyruvate <=> ADP + Phosphoenolpyruvate (R00200, EC 2.7.1.40). Catalysed by pyruvate kinase: pyk (OOT55_02980).

Threonine biosynthesis, aspartate => homoserine => threonine (module M00018, complete in this genome):
(1) L-Aspartate <=> 4-Phospho-L-aspartate. Reaction R00480 (OOT55_03000, OOT55_04795), as in step 1 of module M00016.
(2) 4-Phospho-L-aspartate <=> L-Aspartate 4-semialdehyde. Reaction R02291 (asd), as in step 2 of module M00016.
(3) L-Aspartate 4-semialdehyde <=> L-Homoserine. L-Homoserine + NAD+ <=> L-Aspartate 4-semialdehyde + NADH + H+ (R01773, EC 1.1.1.3). Catalysed by homoserine dehydrogenase: OOT55_03730. Alternatively: L-Homoserine + NADP+ <=> L-Aspartate 4-semialdehyde + NADPH + H+ (R01775, EC 1.1.1.3). Catalysed by homoserine dehydrogenase: OOT55_03730.
(4) L-Homoserine <=> O-Phospho-L-homoserine. ATP + L-Homoserine <=> ADP + O-Phospho-L-homoserine (R01771, EC 2.7.1.39). Catalysed by phosphoserine / homoserine phosphotransferase: thrH (OOT55_05265).
(5) O-Phospho-L-homoserine <=> L-Threonine. O-Phospho-L-homoserine + H2O <=> L-Threonine + Orthophosphate (R01466, EC 4.2.3.1). Catalysed by threonine synthase: thrC (OOT55_03735).

Adenine ribonucleotide degradation, AMP => Urate (module M00958, complete in this genome):
(1) AMP <=> IMP. Reaction R00181. No gene is listed for this step.
(2) IMP <=> Inosine. IMP + H2O <=> Inosine + Orthophosphate (R01126, EC 3.1.3.5, 3.1.3.-). Catalysed by 5'-nucleotidase: OOT55_04815; 5'-nucleotidase / UDP-sugar diphosphatase: nadN (OOT55_08185); GMP/IMP 5'-nucleotidase: yrfG (OOT55_15735).
(3) From the substrate of step 1: AMP <=> Adenosine. AMP + H2O <=> Adenosine + Orthophosphate (R00183, EC 3.1.3.5). Catalysed by 5'-nucleotidase: OOT55_04815; 5'-nucleotidase / UDP-sugar diphosphatase: nadN.
(4) Adenosine <=> Inosine. Adenosine + H2O <=> Inosine + Ammonia (R01560, EC 3.5.4.4). Catalysed by adenosine deaminase: OOT55_15505; purine-nucleoside/S-methyl-5'-thioadenosine phosphorylase / adenosine deaminase: pgeF (OOT55_01205).
(5) Inosine <=> Hypoxanthine. Inosine + Orthophosphate <=> Hypoxanthine + alpha-D-Ribose 1-phosphate (R01863, EC 2.4.2.1). Catalysed by purine-nucleoside/S-methyl-5'-thioadenosine phosphorylase / adenosine deaminase: pgeF.
(6) Hypoxanthine <=> Xanthine. Hypoxanthine + NAD+ + H2O <=> Xanthine + NADH + H+ (R01768, EC 1.17.1.4). Catalysed by xanthine dehydrogenase small subunit: xdhA (OOT55_15455); xanthine dehydrogenase large subunit: xdhB (OOT55_15460).
(7) Xanthine <=> Urate. Xanthine + NAD+ + H2O <=> Urate + NADH + H+ (R02103, EC 1.17.1.4). Catalysed by xanthine dehydrogenase small subunit: xdhA; xanthine dehydrogenase large subunit: xdhB.

Guanine ribonucleotide biosynthesis, IMP => GDP,GTP (module M00050, complete in this genome):
(1) IMP <=> Xanthosine 5'-phosphate. IMP + NAD+ + H2O <=> Xanthosine 5'-phosphate + NADH + H+ (R01130, EC 1.1.1.205). Catalysed by IMP dehydrogenase: guaB (OOT55_03525).
(2) Xanthosine 5'-phosphate <=> GMP. ATP + Xanthosine 5'-phosphate + Ammonia <=> AMP + Diphosphate + GMP (R01230, EC 6.3.5.2). Catalysed by GMP synthase (glutamine-hydrolysing): guaA (OOT55_03530). Alternatively: ATP + Xanthosine 5'-phosphate + L-Glutamine + H2O <=> AMP + Diphosphate + GMP + L-Glutamate (R01231, EC 6.3.5.2). Catalysed by GMP synthase (glutamine-hydrolysing): guaA.
(3) GMP <=> GDP. ATP + GMP <=> ADP + GDP (R00332, EC 2.7.4.8). Catalysed by guanylate kinase: gmk (OOT55_13255).
(4) GDP <=> GTP. ATP + GDP <=> ADP + GTP (R00330, EC 2.7.4.6). Catalysed by nucleoside-diphosphate kinase: ndk.

Pyrimidine ribonucleotide biosynthesis, UMP => UDP/UTP,CDP/CTP (module M00052, complete in this genome):
(1) UMP <=> UDP. ATP + UMP <=> ADP + UDP (R00158, EC 2.7.4.22). Catalysed by uridylate kinase: pyrH (OOT55_07310).
(2) UDP <=> UTP. ATP + UDP <=> ADP + UTP (R00156, EC 2.7.4.6). Catalysed by nucleoside-diphosphate kinase: ndk.
(3) UTP <=> CTP. ATP + UTP + Ammonia <=> ADP + Orthophosphate + CTP (R00571, EC 6.3.4.2). Catalysed by CTP synthase: OOT55_06825. Alternatively: ATP + UTP + L-Glutamine + H2O <=> ADP + Orthophosphate + CTP + L-Glutamate (R00573, EC 6.3.4.2). Catalysed by CTP synthase: OOT55_06825.
(4) CTP <=> CDP. ATP + CDP <=> ADP + CTP (R00570, EC 2.7.4.6). Catalysed by nucleoside-diphosphate kinase: ndk.

Ectoine biosynthesis, aspartate => ectoine (module M00033, complete in this genome):
(1) L-Aspartate <=> 4-Phospho-L-aspartate. Reaction R00480 (OOT55_03000, OOT55_04795), as in step 1 of module M00016.
(2) 4-Phospho-L-aspartate <=> L-Aspartate 4-semialdehyde. Reaction R02291 (asd), as in step 2 of module M00016.
(3) L-Aspartate 4-semialdehyde <=> L-2,4-Diaminobutanoate. L-Glutamate + L-Aspartate 4-semialdehyde <=> 2-Oxoglutarate + L-2,4-Diaminobutanoate (R06977, EC 2.6.1.76). Catalysed by diaminobutyrate-2-oxoglutarate transaminase: ectB (OOT55_02375).
(4) L-2,4-Diaminobutanoate <=> N(gamma)-Acetyldiaminobutyrate. L-2,4-Diaminobutanoate + Acetyl-CoA <=> N(gamma)-Acetyldiaminobutyrate + CoA (R06978, EC 2.3.1.178). Catalysed by L-2,4-diaminobutyric acid acetyltransferase: ectA (OOT55_04790).
(5) N(gamma)-Acetyldiaminobutyrate <=> Ectoine. N(gamma)-Acetyldiaminobutyrate <=> H2O + Ectoine (R06979, EC 4.2.1.108). Catalysed by L-ectoine synthase: OOT55_05205.

Glucuronate degradation, glucuronate => pyruvate + glyceraldehyde-3P (module M00061, complete in this genome):
(1) D-Glucuronate <=> D-Fructuronate (R01482, EC 5.3.1.12). Catalysed by glucuronate isomerase: uxaC (OOT55_01985).
(2) D-Fructuronate <=> D-Mannonate. D-Mannonate + NAD+ <=> D-Fructuronate + NADH + H+ (R02454, EC 1.1.1.57). Catalysed by fructuronate reductase: OOT55_15940.
(3) D-Mannonate <=> 2-Dehydro-3-deoxy-D-gluconate. D-Mannonate <=> 2-Dehydro-3-deoxy-D-gluconate + H2O (R05606, EC 4.2.1.8). Catalysed by mannonate dehydratase: uxuA (OOT55_07325); mannonate dehydratase: OOT55_15825, OOT55_15835, OOT55_17720.
(4) 2-Dehydro-3-deoxy-D-gluconate <=> 2-Dehydro-3-deoxy-6-phospho-D-gluconate. ATP + 2-Dehydro-3-deoxy-D-gluconate <=> ADP + 2-Dehydro-3-deoxy-6-phospho-D-gluconate (R01541, EC 2.7.1.45). Catalysed by 2-dehydro-3-deoxygluconokinase: OOT55_15935.
(5) 2-Dehydro-3-deoxy-6-phospho-D-gluconate <=> Pyruvate + D-Glyceraldehyde 3-phosphate. 2-Dehydro-3-deoxy-6-phospho-D-gluconate <=> D-Glyceraldehyde 3-phosphate + Pyruvate (R05605, EC 4.1.2.14). Catalysed by 2-dehydro-3-deoxyphosphogluconate aldolase / (4S)-4-hydroxy-2-oxoglutarate aldolase: OOT55_02970.

NAD biosynthesis, aspartate => quinolinate => NAD (module M00115, complete in this genome):
(1) L-Aspartate <=> Iminoaspartate. L-Aspartate + Oxygen <=> Iminoaspartate + Hydrogen peroxide (R00481, EC 1.4.3.16). Catalysed by L-aspartate oxidase: nadB (OOT55_07445).
(2) Iminoaspartate <=> Quinolinate. Quinolinate + 2 H2O + Orthophosphate <=> Iminoaspartate + Glycerone phosphate (R04292, EC 2.5.1.72). Catalysed by quinolinate synthase: nadA (OOT55_01655).
(3) Quinolinate <=> Nicotinate D-ribonucleotide. Nicotinate D-ribonucleotide + Diphosphate + CO2 <=> Quinolinate + 5-Phospho-alpha-D-ribose 1-diphosphate (R03348, EC 2.4.2.19). Catalysed by nicotinate-nucleotide pyrophosphorylase (carboxylating): nadC (OOT55_01690).
(4) Nicotinate D-ribonucleotide <=> Deamino-NAD+. ATP + Nicotinate D-ribonucleotide <=> Diphosphate + Deamino-NAD+ (R03005, EC 2.7.7.18). Catalysed by nicotinate-nucleotide adenylyltransferase: nadD (OOT55_09600).
(5) Deamino-NAD+ <=> NAD+. ATP + Deamino-NAD+ + L-Glutamine + H2O <=> AMP + Diphosphate + NAD+ + L-Glutamate (R00257, EC 6.3.5.1). Catalysed by NAD+ synthase (glutamine-hydrolysing): OOT55_01190.

Biotin biosynthesis, pimeloyl-ACP/CoA => biotin (module M00123, complete in this genome):
(1) Pimeloyl-[acyl-carrier protein] <=> 8-Amino-7-oxononanoate. Pimeloyl-[acyl-carrier protein] + L-Alanine <=> 8-Amino-7-oxononanoate + Acyl-carrier protein + CO2 (R10124, EC 2.3.1.47). Catalysed by 8-amino-7-oxononanoate synthase: bioF (OOT55_10025).
(2) New starting compound: Pimeloyl-CoA <=> 8-Amino-7-oxononanoate. Pimeloyl-CoA + L-Alanine <=> 8-Amino-7-oxononanoate + CoA + CO2 (R03210, EC 2.3.1.47). Catalysed by 8-amino-7-oxononanoate synthase: bioF.
(3) 8-Amino-7-oxononanoate <=> 7,8-Diaminononanoate. S-Adenosyl-L-methionine + 8-Amino-7-oxononanoate <=> S-Adenosyl-4-methylthio-2-oxobutanoate + 7,8-Diaminononanoate (R03231, EC 2.6.1.62). Catalysed by adenosylmethionine---8-amino-7-oxononanoate aminotransferase: bioA (OOT55_02930).
(4) 7,8-Diaminononanoate <=> Dethiobiotin. ATP + 7,8-Diaminononanoate + CO2 <=> ADP + Orthophosphate + Dethiobiotin (R03182, EC 6.3.3.3). Catalysed by dethiobiotin synthetase: bioD (OOT55_10015).
(5) Dethiobiotin <=> Biotin. Dethiobiotin + Sulfur donor + 2 S-Adenosyl-L-methionine + 2 e- + 2 H+ <=> Biotin + 2 L-Methionine + 2 5'-Deoxyadenosine (R01078, EC 2.8.1.6). Catalysed by biotin synthase: bioB (OOT55_10030).

Molybdenum cofactor biosynthesis, GTP => molybdenum cofactor (module M00880, complete in this genome):
(1) GTP <=> (8S)-3',8-Cyclo-7,8-dihydroguanosine 5'-triphosphate. GTP + S-Adenosyl-L-methionine + Reduced acceptor <=> (8S)-3',8-Cyclo-7,8-dihydroguanosine 5'-triphosphate + 5'-Deoxyadenosine + L-Methionine + Acceptor (R09394, EC 4.1.99.22). Catalysed by GTP 3',8-cyclase: moaA (OOT55_10690).
(2) (8S)-3',8-Cyclo-7,8-dihydroguanosine 5'-triphosphate <=> Precursor Z. (8S)-3',8-Cyclo-7,8-dihydroguanosine 5'-triphosphate + H2O <=> Precursor Z + Diphosphate (R11372, EC 4.6.1.17). Catalysed by cyclic pyranopterin monophosphate synthase: moaC (OOT55_02700).
(3) Precursor Z <=> Molybdopterin. Precursor Z + 2 Thiocarboxy-[sulfur-carrier protein] <=> Molybdopterin + 2 Sulfur-carrier protein (R09395, EC 2.8.1.12). Catalysed by molybdopterin synthase catalytic subunit: moaE (OOT55_02710).
(4) Molybdopterin <=> Adenylated molybdopterin. ATP + Molybdopterin <=> Diphosphate + Adenylated molybdopterin (R09726, EC 2.7.7.75). Catalysed by molybdopterin adenylyltransferase: moaB (OOT55_10695).
(5) Adenylated molybdopterin <=> Molybdoenzyme molybdenum cofactor. Adenylated molybdopterin + Molybdate <=> Molybdoenzyme molybdenum cofactor + AMP + H2O (R09735, EC 2.10.1.1). Catalysed by molybdopterin molybdotransferase: OOT55_10660.

Adenine ribonucleotide biosynthesis, IMP => ADP,ATP (module M00049, complete in this genome):
(1) IMP <=> N6-(1,2-Dicarboxyethyl)-AMP. GTP + IMP + L-Aspartate <=> GDP + Orthophosphate + N6-(1,2-Dicarboxyethyl)-AMP (R01135, EC 6.3.4.4). Catalysed by adenylosuccinate synthase: OOT55_10185.
(2) N6-(1,2-Dicarboxyethyl)-AMP <=> AMP. N6-(1,2-Dicarboxyethyl)-AMP <=> Fumarate + AMP (R01083, EC 4.3.2.2). Catalysed by adenylosuccinate lyase: purB.
(3) AMP <=> ADP. ATP + AMP <=> 2 ADP (R00127, EC 2.7.4.3). Catalysed by adenylate kinase: adk (OOT55_02885).
(4) ADP <=> ATP. ATP + NDP <=> ADP + Nucleoside triphosphate (R00331, EC 2.7.4.6). Catalysed by nucleoside-diphosphate kinase: ndk.

CMP-KDO biosynthesis, ribulose-5P => CMP-KDO (module M00063, complete in this genome):
(1) D-Ribulose 5-phosphate <=> D-Arabinose 5-phosphate. D-Arabinose 5-phosphate <=> D-Ribulose 5-phosphate (R01530, EC 5.3.1.13). Catalysed by arabinose-5-phosphate isomerase: OOT55_01865.
(2) D-Arabinose 5-phosphate <=> 3-Deoxy-D-manno-octulosonate 8-phosphate. 3-Deoxy-D-manno-octulosonate 8-phosphate + Orthophosphate <=> Phosphoenolpyruvate + D-Arabinose 5-phosphate + H2O (R03254, EC 2.5.1.55). Catalysed by 2-dehydro-3-deoxyphosphooctonate aldolase (KDO 8-P synthase): kdsA (OOT55_06820).
(3) 3-Deoxy-D-manno-octulosonate 8-phosphate <=> 3-Deoxy-D-manno-octulosonate. 3-Deoxy-D-manno-octulosonate 8-phosphate + H2O <=> 3-Deoxy-D-manno-octulosonate + Orthophosphate (R03350, EC 3.1.3.45). Catalysed by 3-deoxy-D-manno-octulosonate 8-phosphate phosphatase (KDO 8-P phosphatase): OOT55_01860.
(4) 3-Deoxy-D-manno-octulosonate <=> CMP-3-deoxy-D-manno-octulosonate. CTP + 3-Deoxy-D-manno-octulosonate <=> Diphosphate + CMP-3-deoxy-D-manno-octulosonate (R03351, EC 2.7.7.38). Catalysed by 3-deoxy-manno-octulosonate cytidylyltransferase (CMP-KDO synthetase): kdsB (OOT55_05760).

Assimilatory sulfate reduction, sulfate => H2S (module M00176, complete in this genome):
(1) Sulfate <=> Adenylyl sulfate. ATP + Sulfate <=> Diphosphate + Adenylyl sulfate (R00529, EC 2.7.7.4). Catalysed by bifunctional enzyme CysN/CysC: cysN (OOT55_04465); sulfate adenylyltransferase subunit 1: cysN (OOT55_04185); sulfate adenylyltransferase subunit 2: cysD (OOT55_04180), cysD (OOT55_04470).
(2) Adenylyl sulfate <=> 3'-Phosphoadenylyl sulfate. ATP + Adenylyl sulfate <=> ADP + 3'-Phosphoadenylyl sulfate (R00509, EC 2.7.1.25). Catalysed by bifunctional enzyme CysN/CysC: cysN.
(3) 3'-Phosphoadenylyl sulfate <=> Sulfite. Thioredoxin + 3'-Phosphoadenylyl sulfate <=> Thioredoxin disulfide + Sulfite + Adenosine 3',5'-bisphosphate (R02021, EC 1.8.4.8). Catalysed by phosphoadenosine phosphosulfate reductase: OOT55_05270.
(4) Sulfite <=> Hydrogen sulfide. Hydrogen sulfide + 3 NADP+ + 3 H2O <=> Sulfite + 3 NADPH + 3 H+ (R00858, EC 1.8.1.2). Catalysed by sulfite reductase (NADPH) flavoprotein alpha-component: OOT55_10805; sulfite reductase (NADPH) hemoprotein beta-component: OOT55_06425, cysI (OOT55_10810).

Glycine cleavage system (module M00621, complete in this genome):
(1) Glycine + Lipoylprotein <=> [Protein]-S8-aminomethyldihydrolipoyllysine + CO2 (R03425, EC 1.4.4.2). Catalysed by glycine cleavage system P protein (glycine dehydrogenase): gcvP (OOT55_02660).
(2) [Protein]-S8-aminomethyldihydrolipoyllysine + Tetrahydrofolate <=> Dihydrolipoylprotein + 5,10-Methylenetetrahydrofolate + Ammonia (R04125, EC 2.1.2.10). Catalysed by glycine cleavage system T protein (aminomethyltransferase): gcvT (OOT55_15350).
(3) Dihydrolipoylprotein <=> Lipoylprotein. Dihydrolipoylprotein + NAD+ <=> Lipoylprotein + NADH + H+ (R03815, EC 1.8.1.4). Catalysed by dihydrolipoyl dehydrogenase: lpdA.
(4) From the substrate of step 2: Glycine + Tetrahydrofolate <=> Ammonia + 5,10-Methylenetetrahydrofolate. Glycine + Tetrahydrofolate + NAD+ <=> 5,10-Methylenetetrahydrofolate + Ammonia + CO2 + NADH + H+ (R01221, EC 1.4.1.27). Catalysed by glycine cleavage system P protein (glycine dehydrogenase): gcvP; dihydrolipoyl dehydrogenase: lpdA; glycine cleavage system T protein (aminomethyltransferase): gcvT; glycine cleavage system H protein: gcvH (OOT55_15345).

Galactose degradation, Leloir pathway, galactose => alpha-D-glucose-1P (module M00632, complete in this genome):
(1) D-Galactose <=> alpha-D-Galactose (R10619, EC 5.1.3.3). Catalysed by aldose 1-epimerase: OOT55_00090, OOT55_13305.
(2) alpha-D-Galactose <=> alpha-D-Galactose 1-phosphate. ATP + alpha-D-Galactose <=> ADP + alpha-D-Galactose 1-phosphate (R01092, EC 2.7.1.6). Catalysed by galactokinase: galK (OOT55_00325), galK (OOT55_13295).
(3) alpha-D-Galactose 1-phosphate + UDP-glucose <=> UDP-alpha-D-galactose + D-Glucose 1-phosphate. UDP-glucose + alpha-D-Galactose 1-phosphate <=> D-Glucose 1-phosphate + UDP-alpha-D-galactose (R00955, EC 2.7.7.12). Catalysed by UDPglucose--hexose-1-phosphate uridylyltransferase: OOT55_00320, OOT55_13300.
(4) UDP-alpha-D-galactose <=> UDP-glucose. UDP-glucose <=> UDP-alpha-D-galactose (R00291, EC 5.1.3.2). Catalysed by UDP-glucose 4-epimerase: galE (OOT55_00315), galE (OOT55_09635), galE (OOT55_13310).
